One subsystem of C_symbiosum (DriesClose/Validation-PaRMMoSaHN), a genome-scale metabolic model of an organism or community that the file does not name: 17 reactions and 4 genes.

1. ATP:2'-deoxy-5-hydroxymethylcytidine-5'-diphosphate phosphotransferase, EC 2.7.4.6
   ATP + 2'-Deoxy-5-hydroxymethylcytidine-5'-diphosphate <-> ADP + 2'-Deoxy-5-hydroxymethylcytidine-5'-triphosphate  (cytosol)
   Genes: NOEMGP_16245

2. ATP:UDP phosphotransferase, EC 2.7.4.6
   ATP + UDP <-> ADP + UTP  (cytosol)
   Genes: NOEMGP_16245

3. UTP:ammonia ligase(ADP-forming), EC 6.3.4.2
   NH3 + ATP + UTP -> Phosphate + 2 H+ + ADP + CTP  (cytosol)
   Genes: NOEMGP_09085

4. ATP:CDP phosphotransferase, EC 2.7.4.6
   ATP + CDP <-> ADP + CTP  (cytosol)
   Genes: NOEMGP_16245

5. UTP:L-glutamine amido-ligase (ADP-forming), EC 6.3.4.2
   H2O + ATP + L-Glutamine + UTP -> Phosphate + 2 H+ + ADP + L-Glutamate + CTP  (cytosol)
   Genes: NOEMGP_09085

6. ATP:UMP phosphotransferase, EC 2.7.4.22, 2.7.4.14, 2.7.4.5
   H+ + ATP + UMP <-> ADP + UDP  (cytosol)
   Genes: NOEMGP_01665

7. ATP:GDP phosphotransferase, EC 2.7.4.6
   ATP + GDP <-> ADP + GTP  (cytosol)
   Genes: NOEMGP_16245

8. ATP:nucleoside-diphosphate phosphotransferase, EC 2.7.4.6
   ATP + NDP <-> ADP + NTP  (cytosol)
   Genes: NOEMGP_16245

9. ATP:CMP phosphotransferase, EC 2.7.4.22, 2.7.4.14, 2.7.4.5
   H+ + ATP + CMP -> ADP + CDP  (cytosol)
   Genes: NOEMGP_01665 or NOEMGP_03265

10. ATP:IDP phosphotransferase, EC 2.7.4.6
   ATP + IDP <-> ADP + ITP  (cytosol)
   Genes: NOEMGP_16245

11. ATP:dADP phosphotransferase, EC 2.7.4.6
   ATP + dADP <-> ADP + dATP  (cytosol)
   Genes: NOEMGP_16245

12. ATP:dCMP phosphotransferase, EC 2.7.4.22, 2.7.4.14, 2.7.4.5
   H+ + ATP + dCMP <-> ADP + dCDP  (cytosol)
   Genes: NOEMGP_01665 or NOEMGP_03265

13. ATP:dCDP phosphotransferase, EC 2.7.4.6
   ATP + dCDP <-> ADP + dCTP  (cytosol)
   Genes: NOEMGP_16245

14. ATP:dGDP phosphotransferase, EC 2.7.4.6
   ATP + dGDP <-> ADP + dGTP  (cytosol)
   Genes: NOEMGP_16245

15. ATP:dTDP phosphotransferase, EC 2.7.4.6
   ATP + dTDP <-> ADP + TTP  (cytosol)
   Genes: NOEMGP_16245

16. ATP:dUDP phosphotransferase, EC 2.7.4.6
   ATP + dUDP <-> ADP + dUTP  (cytosol)
   Genes: NOEMGP_16245

17. ATP:dIDP phosphotransferase, EC 2.7.4.6
   ATP + dIDP <-> ADP + dITP  (cytosol)
   Genes: NOEMGP_16245

Subsystem: UTP and CTP de novo biosynthesis